AGORA 1.03 Bacillus amyloliquefaciens subsp. amyloliquefaciens DC-12: Nitrogen metabolism
Organism: Bacillus amyloliquefaciens subsp. amyloliquefaciens DC-12
5 reactions and 10 genes.

1. nitric oxide dioxygenase (NODOx), EC 1.14.12.17
   NADH + 2 Nitric oxide + 2 O2 -> H+ + NAD+ + 2 Nitrate  (cytosol)
   Genes: g.207940.CDS.4000 or g.207940.CDS.2780

2. Nitrate reductase (Ubiquinol-8) (NO3R1)
   2 H+ [cytosol] + Nitrate [cytosol] + Ubiquinol-8 [cytosol] -> H2O [cytosol] + 2 H+ [extracellular space] + Nitrite [cytosol] + Ubiquinone-8 [cytosol]
   Genes: g.207940.CDS.3335 or (g.207940.CDS.2394 and g.207940.CDS.2002 and g.207940.CDS.2173 and g.207940.CDS.2030)

3. Nitrate reductase (Menaquinol-8) (NO3R2)
   2 H+ [cytosol] + Menaquinol 8 [cytosol] + Nitrate [cytosol] -> H2O [cytosol] + 2 H+ [extracellular space] + Menaquinone 8 [cytosol] + Nitrite [cytosol]
   Genes: (g.207940.CDS.3331 or g.207940.CDS.2986) or g.207940.CDS.3335 or (g.207940.CDS.2394 and g.207940.CDS.2002 and g.207940.CDS.2173 and g.207940.CDS.2030)

4. nitrate reductase NADPH (NTRARy)
   H+ + NADPH + Nitrate -> H2O + NADP+ + Nitrite  (cytosol)
   Genes: g.207940.CDS.4135

5. nitric oxide dioxygenase (NODOy), EC 1.14.12.17
   NADPH + 2 Nitric oxide + 2 O2 -> H+ + NADP+ + 2 Nitrate  (cytosol)
   Genes: g.207940.CDS.2780 or g.207940.CDS.4000